GLYCEROLIPID METABOLISM in an organism or community that the file does not name
Subsystem of reduced_model_S34 (LewisLabUCSD/iCHO3K), a genome-scale metabolic model of an organism or community that the file does not name. It holds 7 reactions and 20 genes.

reaction | equation | compartment | EC | gene rule | PMID
r0245: Glyceraldehyde oxidoreductase (NADP) | nicotinamide adenine dinucleotide phosphate + glycerol <=> proton + nicotinamide adenine dinucleotide phosphate - reduced + d-glyceraldehyde | cytosol | - | Akr1a1 or Akr1b1 or Akr1b8 | -
AGPAT1: 1-acylglycerol-3-phosphate O-acyltransferase 1 | rtotal2coa c + lysophosphatidic acid => coenzyme a + phosphatidate(2-) | cytosol | - | Agpat1 or Agpat2 or Agpat3 or Agpat4 or Agpat5 or Gpat4 | -
PPAP: phosphatidic acid phosphatase | h2o + phosphatidate(2-) => phosphate + Diacylglycerol | cytosol | - | Plpp3 or Plpp1 or Plpp2 or Plpp5 | -
DGAT: diacylglycerol acyltransferase | Diacylglycerol + rtotal3coa c => coenzyme a + triglyceride | cytosol | - | Dgat2 or Dgat1 | -
LPS: Triacylglycerol Lipase | h2o + triglyceride => proton + Diacylglycerol + r total 3 position | cytosol | - | Lpl or Pnpla3 or Pnpla2 | -
DHAPA: dihydroxyacetone phosphate acyltransferase | dihydroxyacetone phosphate + rtotalcoa c => coenzyme a + Dihydroxyacetone phosphate acyl ester | cytosol | - | Gnpat | -
LPSe: Triacylglycerol Lipase, extracellular | h2o + triglyceride => proton + Diacylglycerol + r total 3 position | extracellular space | - | Lpl or Lipe | -

Genes: Akr1a1, Akr1b1, Akr1b8, Agpat1, Agpat2, Agpat3, Agpat4, Agpat5, Gpat4, Dgat2, Dgat1, Gnpat, Lpl, Pnpla3, Pnpla2, Lipe, Plpp3, Plpp1, Plpp2, Plpp5